One subsystem of 762948.4 (emmamglass/ProbioticsAndWomensHealth), a genome-scale metabolic model of Rothia dentocariosa ATCC 17931: 11 reactions and 14 genes.
The model file names no subsystems; reactions are grouped by the subsystem or pathway that their identifiers have in BiGG, VMH, KEGG or MetaCyc, so a group may be only a fragment of its pathway.
Gene identifiers with a prefix, such as pstu:UIB01_10745, appear to be sequence matches in KEGG and can belong to other species.

- H2O + NAD => Nicotinamide ribonucleotide + AMP + 2 H+ in the cytosol. NAD diphosphatase (EC 3.6.1.22, 3.6.1.9), encoded by pstu:UIB01_10745 or rdn:HMPREF0733_10143.
- H2O + Nicotinamide ribonucleotide <=> N-Ribosylnicotinamide + Phosphate in the cytosol. Nicotinamide ribonucleotide phosphohydrolase (EC 3.1.3.5), encoded by brr:C1N80_05030 or rter:IDM49_10955 or bana:BARAN1_0251.
- H2O + Nicotinamide ribonucleotide <=> NH3 + Nicotinate ribonucleotide in the cytosol. Nicotinamide-D-ribonucleotide amidohydrolase (EC 3.5.1.42), encoded by rdn:HMPREF0733_11576.
- Deamido-NAD + H2O <=> Nicotinate ribonucleotide + AMP + 2 H+ in the cytosol. Deamino-NAD+ nucleotidohydrolase (EC 3.6.1.22, 3.6.1.9), encoded by pstu:UIB01_10745 or rdn:HMPREF0733_10143.
- H2O + Nicotinate ribonucleotide => Nicotinate D-ribonucleoside + Phosphate in the cytosol. Nicotinate D-ribonucleotide phosphohydrolase (EC 3.1.3.5), encoded by brr:C1N80_05030 or rter:IDM49_10955 or bana:BARAN1_0251.
- PPi + Nicotinate ribonucleotide <=> Niacin + PRPP in the cytosol. Nicotinate Phosphoribosyltransferase (EC 2.4.2.11), encoded by rdn:HMPREF0733_11738 or aaxa:NCTC10138_01451.
- Nicotinamide + H2O <=> NH3 + Niacin in the cytosol. Nicotinamidase (EC 3.5.1.19, 3.5.1.4), encoded by rdn:HMPREF0733_11737.
- ATP + Nicotinate ribonucleotide => PPi + Deamido-NAD in the cytosol. Atp:Nicotinamide-Nucleotide Adenylyltransferase, Nucleus (EC 2.7.7.1, 2.7.7.18), encoded by rdn:HMPREF0733_12066 or lez:GLE_1384 or mul:MUL_3692.
- ATP + NH3 + Deamido-NAD => NAD + PPi + AMP + 2 H+ in the cytosol. Nad(+) Synthetase (EC 6.3.1.5, 6.3.5.1), encoded by rdn:HMPREF0733_11114.
- ATP + Nicotinamide ribonucleotide <=> NAD + PPi in the cytosol. Atp:Nicotinamide-Nucleotide Adenylyltransferase, Nucleus (EC 2.7.7.1, 2.7.7.18), encoded by rdn:HMPREF0733_12066 or lez:GLE_1384 or mul:MUL_3692.
- ATP + NAD <=> NADP + ADP + H+ in the cytosol. Rxnbwi-19.X (EC 2.7.1.23), encoded by rdn:HMPREF0733_11620.

Genes: pstu:UIB01_10745, rdn:HMPREF0733_10143, brr:C1N80_05030, rter:IDM49_10955, bana:BARAN1_0251, rdn:HMPREF0733_11576, rdn:HMPREF0733_11738, aaxa:NCTC10138_01451, rdn:HMPREF0733_12066, lez:GLE_1384, mul:MUL_3692, rdn:HMPREF0733_11737, rdn:HMPREF0733_11114, rdn:HMPREF0733_11620

Subsystem: Nicotinate and nicotinamide metabolism